Burkholderia.gladioli_10_model (LanCong07/maize): Glycolysis / Gluconeogenesis
Organism: Burkholderia gladioli
5 reactions and 5 genes.
The model file names no subsystems; reactions are grouped by the subsystem or pathway that their identifiers have in BiGG, VMH, KEGG or MetaCyc, so a group may be only a fragment of its pathway.

- D-Glycerate 2-phosphate <=> H2O + Phosphoenolpyruvate in the cytosol. Enolase (EC 4.2.1.11), no gene assigned. Rhea 10164, 10165; KEGG R00658; MetaNetX MNXR97932.
- ADP + H+ + Phosphoenolpyruvate => ATP + Pyruvate in the cytosol. Pyruvate kinase (EC 2.7.1.40), encoded by bin1_SPAdes_re_assembly_contigs_fa_48. Rhea 18157, 18158; KEGG R00200; MetaNetX MNXR103371.
- Coenzyme A + Nicotinamide adenine dinucleotide + Pyruvate => Acetyl-CoA + CO2 + Nicotinamide adenine dinucleotide - reduced in the cytosol. Pyruvate dehydrogenase (EC 1.2.1.51, 1.2.4.1, 1.8.1.4, 2.3.1.12), encoded by bin1_SPAdes_re_assembly_contigs_fa_51 or bin1_SPAdes_re_assembly_contigs_fa_70 or (bin1_SPAdes_re_assembly_contigs_fa_106 and bin1_SPAdes_re_assembly_contigs_fa_51) or (bin1_SPAdes_re_assembly_contigs_fa_106 and bin1_SPAdes_re_assembly_contigs_fa_70). Rhea 28042, 28043; KEGG R00209; MetaNetX MNXR102425.
- ATP + H2O + Pyruvate => AMP + 2 H+ + Phosphoenolpyruvate + Phosphate in the cytosol. Phosphoenolpyruvate synthase (EC 2.7.9.2), encoded by bin1_SPAdes_re_assembly_contigs_fa_19. Rhea 11364, 11365; KEGG R00199; MetaNetX MNXR103140.
- ATP + D-Glucose => ADP + D-Glucose 6-phosphate + H+ in the cytosol. Hexokinase (D-glucose:ATP) (EC 2.7.1.1, 2.7.1.2), no gene assigned. Rhea 17825, 17826; KEGG R00299; MetaNetX MNXR100612.